# Cardiolipin Biosynthesis CL(i-12:0/i-14:0/18:0/23:0) (SMP0389971)

Organism: Homo sapiens
Category: Metabolite Pathway / Metabolic

## Summary
Cardiolipin (CL) is an important component of the inner mitochondrial membrane where it constitutes about 20% of the total lipid composition. It is essential for the optimal function of numerous enzymes that are involved in mitochondrial energy metabolism (Wikipedia). Cardiolipin biosynthesis occurs mainly in the mitochondria, but there also exists an alternative synthesis route for CDP-diacylglycerol that takes place in the endoplasmic reticulum. This second route may supplement this pathway. All membrane-localized enzymes are coloured dark green in the image. First, dihydroxyacetone phosphate (or glycerone phosphate) from glycolysis is used by the cytosolic enzyme glycerol-3-phosphate dehydrogenase [NAD(+)] to synthesize sn-glycerol 3-phosphate. Second, the mitochondrial outer membrane enzyme glycerol-3-phosphate acyltransferase esterifies an acyl-group to the sn-1 position of sn-glycerol 3-phosphate to form 1-acyl-sn-glycerol 3-phosphate (lysophosphatidic acid or LPA). Third, the enzyme 1-acyl-sn-glycerol-3-phosphate acyltransferase converts LPA into phosphatidic acid (PA or 1,2-diacyl-sn-glycerol 3-phosphate) by esterifying an acyl-group to the sn-2 position of the glycerol backbone. PA is then transferred to the inner mitochondrial membrane to continue cardiolipin synthesis. Fourth, magnesium-dependent phosphatidate cytidylyltransferase catalyzes the conversion of PA into CDP-diacylglycerol. Fifth, CDP-diacylglycerol--glycerol-3-phosphate 3-phosphatidyltransferase synthesizes phosphatidylglycerophosphate (PGP). Sixth, phosphatidylglycerophosphatase and protein-tyrosine phosphatase dephosphorylates PGP to form phosphatidylglycerol (PG). Last, cardiolipin synthase catalyzes the synthesis of cardiolipin by transferring a phosphatidyl group from a second CDP-diacylglycerol to PG. It requires a divalent metal cation cofactor.

## Reactions among these elements
1. Dihydroxyacetone phosphate + NADH => Glycerol 3-phosphate + NAD; catalyst: Glycerol-3-phosphate dehydrogenase [NAD(+)], cytoplasmic (GPD1)
2. Isododecanoyl-CoA + Glycerol 3-phosphate => Coenzyme A + LysoPA(i-12:0/0:0); catalyst: Glycerol-3-phosphate acyltransferase (GPAM)
3. LysoPA(i-12:0/0:0) + Isotetradecanoyl-CoA => PA(i-12:0/i-14:0) + Coenzyme A; catalyst: 1-Acyl-sn-glycerol-3-phosphate acyltransferase epsilon (AGPAT5)
4. Cytidine triphosphate + PA(i-12:0/i-14:0) => Pyrophosphate + CDP-DG(i-12:0/i-14:0); catalyst: Phosphatidate cytidylyltransferase 2 (CDS2)
5. CDP-DG(i-12:0/i-14:0) + Glycerol 3-phosphate => PGP(i-12:0/i-14:0) + Cytidine monophosphate; catalyst: CDP-diacylglycerol--glycerol-3-phosphate 3-phosphatidyltransferase, mitochondrial (PGS1)

## Proteins
Glycerol-3-phosphate dehydrogenase [NAD(+)], cytoplasmic (GPD1, P21695); 1-Acyl-sn-glycerol-3-phosphate acyltransferase epsilon (AGPAT5, Q9NUQ2); Phosphatidate cytidylyltransferase 2 (CDS2, O95674); CDP-diacylglycerol--glycerol-3-phosphate 3-phosphatidyltransferase, mitochondrial (PGS1, Q32NB8); Phosphatidylglycerophosphatase and protein-tyrosine phosphatase 1 (PTPMT1, Q8WUK0); Cardiolipin synthase (CRLS1, Q9UJA2); Glycerol-3-phosphate acyltransferase

## Genes in the diagram
GPAM

## Metabolites
CDP-DG(i-12:0/i-14:0); Coenzyme A; Cytidine monophosphate; Cytidine triphosphate; Dihydroxyacetone phosphate; Glycerol 3-phosphate; Hydrogen Ion; Isododecanoyl-CoA; Isotetradecanoyl-CoA; LysoPA(i-12:0/0:0); NAD; NADH; PA(i-12:0/i-14:0); PG(16:0/16:0); PGP(i-12:0/i-14:0); Phosphate; Pyrophosphate; Water

## References
PMID 16678169, PMID 21173190, PMID 22409430, PMID 16460752, PMID 24549054, PMID 7772607, PMID 14702039, PMID 17974005